Pyrimidine metabolism - Helicobacter pylori oki422
KEGG pathway hpyf00240
Organism: Helicobacter pylori oki422 (Prokaryotes > Bacteria > Campylobacterota > Helicobacter)
The steps and any description are KEGG's general ones. This genome's genes are matched to them by orthology.
Class: Metabolism > Nucleotide metabolism

[Pyrimidine deoxyribonucleotide biosynthesis, UDP => dTTP (module M00938, complete in this genome)]
1) UDP => dUDP. dUDP + Thioredoxin disulfide + H2O <=> Thioredoxin + UDP (R02018, EC 1.17.4.1). Catalysed by ribonucleoside-diphosphate reductase alpha chain: HPOKI422_03625; ribonucleoside-diphosphate reductase beta chain: HPOKI422_05740.
2) dUDP <=> dUTP. ATP + dUDP <=> ADP + dUTP (R02331, EC 2.7.4.6). Catalysed by nucleoside-diphosphate kinase: ndk (HPOKI422_01280).
3) dUTP => dUMP. dUTP + H2O <=> dUMP + Diphosphate (R02100, EC 3.6.1.23). Catalysed by dUTP diphosphatase: HPOKI422_02690.
4) dUMP => dTMP. 5,10-Methylenetetrahydrofolate + dUMP + NADPH + H+ <=> Tetrahydrofolate + dTMP + NADP+ (R06613, EC 2.1.1.148). Catalysed by thymidylate synthase (FAD): HPOKI422_07795.
5) dTMP => dTDP. ATP + dTMP <=> ADP + dTDP (R02094, EC 2.7.4.9). Catalysed by dTMP kinase: HPOKI422_07485.
6) dTDP <=> dTTP. ATP + dTDP <=> ADP + dTTP (R02093, EC 2.7.4.6). Catalysed by nucleoside-diphosphate kinase: ndk.

[Pyrimidine ribonucleotide biosynthesis, UMP => UDP/UTP,CDP/CTP (module M00052, complete in this genome)]
1) UMP <=> UDP. ATP + UMP <=> ADP + UDP (R00158, EC 2.7.4.22). Catalysed by uridylate kinase: pyrH (HPOKI422_03130).
2) UDP <=> UTP. ATP + UDP <=> ADP + UTP (R00156, EC 2.7.4.6). Catalysed by nucleoside-diphosphate kinase: ndk.
3) UTP => CTP. ATP + UTP + Ammonia <=> ADP + Orthophosphate + CTP (R00571, EC 6.3.4.2). Catalysed by CTP synthase: pyrG (HPOKI422_02010). Alternatively: ATP + UTP + L-Glutamine + H2O <=> ADP + Orthophosphate + CTP + L-Glutamate (R00573, EC 6.3.4.2). Catalysed by CTP synthase: pyrG.
4) CTP <=> CDP. ATP + CDP <=> ADP + CTP (R00570, EC 2.7.4.6). Catalysed by nucleoside-diphosphate kinase: ndk.

[Deoxyribonucleotide biosynthesis, ADP/GDP/CDP/UDP => dATP/dGTP/dCTP/dUTP (module M00053, complete in this genome)]
1) ADP => dADP. dADP + Thioredoxin disulfide + H2O <=> Thioredoxin + ADP (R02017, EC 1.17.4.1). Catalysed by ribonucleoside-diphosphate reductase alpha chain: HPOKI422_03625; ribonucleoside-diphosphate reductase beta chain: HPOKI422_05740.
2) dADP => dATP. ATP + dADP <=> ADP + dATP (R01137, EC 2.7.4.6). Catalysed by nucleoside-diphosphate kinase: ndk.
3) New starting compound: GDP => dGDP. dGDP + Thioredoxin disulfide + H2O <=> GDP + Thioredoxin (R02019, EC 1.17.4.1). Catalysed by ribonucleoside-diphosphate reductase alpha chain: HPOKI422_03625; ribonucleoside-diphosphate reductase beta chain: HPOKI422_05740.
4) dGDP => dGTP. ATP + dGDP <=> ADP + dGTP (R01857, EC 2.7.4.6). Catalysed by nucleoside-diphosphate kinase: ndk.
5) New starting compound: CDP => dCDP. dCDP + Thioredoxin disulfide + H2O <=> Thioredoxin + CDP (R02024, EC 1.17.4.1). Catalysed by ribonucleoside-diphosphate reductase alpha chain: HPOKI422_03625; ribonucleoside-diphosphate reductase beta chain: HPOKI422_05740.
6) dCDP <=> dCTP. ATP + dCDP <=> ADP + dCTP (R02326, EC 2.7.4.6). Catalysed by nucleoside-diphosphate kinase: ndk.
7) New starting compound: UDP => dUDP. Reaction R02018 (HPOKI422_03625, HPOKI422_05740), as in step 1 of module M00938.
8) dUDP <=> dUTP. Reaction R02331 (ndk), as in step 2 of module M00938.

[De novo pyrimidine biosynthesis, glutamine (+ PRPP) => UMP (module M00051, partly present)]
1) L-Glutamine => Carbamoyl phosphate. 2 ATP + L-Glutamine + HCO3- + H2O <=> 2 ADP + Orthophosphate + L-Glutamate + Carbamoyl phosphate (R00575, EC 6.3.5.5). Catalysed by carbamoyl-phosphate synthase large subunit: HPOKI422_04815; carbamoyl-phosphate synthase small subunit: HPOKI422_06590.
2) Carbamoyl phosphate => N-Carbamoyl-L-aspartate. Carbamoyl phosphate + L-Aspartate <=> Orthophosphate + N-Carbamoyl-L-aspartate (R01397, EC 2.1.3.2). Catalysed by aspartate carbamoyltransferase catalytic subunit: HPOKI422_02105.
3) N-Carbamoyl-L-aspartate <=> (S)-Dihydroorotate. (S)-Dihydroorotate + H2O <=> N-Carbamoyl-L-aspartate (R01993, EC 3.5.2.3). Catalysed by dihydroorotase: HPOKI422_01625, HPOKI422_04110.
4) (S)-Dihydroorotate <=> Orotate. (S)-Dihydroorotate + Quinone <=> Orotate + Hydroquinone (R01868, EC 1.3.5.2). Catalysed by dihydroorotate dehydrogenase: HPOKI422_02475.
5) Orotate + 5-Phospho-alpha-D-ribose 1-diphosphate <=> Orotidine 5'-phosphate. Orotidine 5'-phosphate + Diphosphate <=> Orotate + 5-Phospho-alpha-D-ribose 1-diphosphate (R01870, EC 2.4.2.10). Catalysed by orotate phosphoribosyltransferase: HPOKI422_06705.
6) Orotidine 5'-phosphate => UMP. Orotidine 5'-phosphate <=> UMP + CO2 (R00965, EC 4.1.1.23). Catalysed by orotidine-5'-phosphate decarboxylase: HPOKI422_00025.

[Further reactions]
3-Oxopropanoate => 3-Hydroxypropanoate. 3-Hydroxypropanoate + NADP+ <=> 3-Oxopropanoate + NADPH + H+ (R09289, EC 1.1.1.-). Catalysed by 3-hydroxy acid dehydrogenase / malonic semialdehyde reductase: HPOKI422_05780.
UMP => Uridine. UMP + H2O <=> Uridine + Orthophosphate (R00963, EC 3.1.3.5). Catalysed by 5'/3'-nucleotidase: HPOKI422_04870.
dUMP => dUDP. ATP + dUMP <=> ADP + dUDP (R02098, EC 2.7.4.9). Catalysed by dTMP kinase: HPOKI422_07485.
dUMP => Deoxyuridine. dUMP + H2O <=> Deoxyuridine + Orthophosphate (R02102, EC 3.1.3.5). Catalysed by 5'/3'-nucleotidase: HPOKI422_04870.
dTMP => Thymidine. dTMP + H2O <=> Thymidine + Orthophosphate (R01569, EC 3.1.3.5). Catalysed by 5'/3'-nucleotidase: HPOKI422_04870.
dTTP => dTMP. dTTP + H2O <=> dTMP + Diphosphate (R11323, EC 3.6.1.-). Catalysed by nucleoside triphosphate pyrophosphatase: HPOKI422_06605.
UTP => UMP. UTP + H2O <=> UMP + Diphosphate (R00662, EC 3.6.1.-). Catalysed by nucleoside triphosphate pyrophosphatase: HPOKI422_06605.
CTP => CMP. CTP + H2O <=> CMP + Diphosphate (R00515, EC 3.6.1.-). Catalysed by nucleoside triphosphate pyrophosphatase: HPOKI422_06605.
CMP => Cytidine. CMP + H2O <=> Cytidine + Orthophosphate (R00511, EC 3.1.3.5). Catalysed by 5'/3'-nucleotidase: HPOKI422_04870.
dCMP => Deoxycytidine. dCMP + H2O <=> Deoxycytidine + Orthophosphate (R01664, EC 3.1.3.5). Catalysed by 5'/3'-nucleotidase: HPOKI422_04870.
2'-Deoxy-5-hydroxymethylcytidine-5'-diphosphate => 2'-Deoxy-5-hydroxymethylcytidine-5'-triphosphate. 2'-Deoxy-5-hydroxymethylcytidine-5'-diphosphate + ATP <=> 2'-Deoxy-5-hydroxymethylcytidine-5'-triphosphate + ADP (R00139, EC 2.7.4.6). Catalysed by nucleoside-diphosphate kinase: ndk.
dCTP => dUTP. dCTP + H2O <=> dUTP + Ammonia (R02325, EC 3.5.4.13). Catalysed by dCTP deaminase: HPOKI422_05700.
2',3'-Cyclic UMP => 3'-UMP. 2',3'-Cyclic UMP + H2O <=> 3'-UMP (R03538, EC 3.1.4.16). Catalysed by 2',3'-cyclic-nucleotide 2'-phosphodiesterase / 3'-nucleotidase: HPOKI422_00815.
3'-UMP => Uridine. 3'-UMP + H2O <=> Uridine + Orthophosphate (R01877, EC 3.1.3.6). Catalysed by 2',3'-cyclic-nucleotide 2'-phosphodiesterase / 3'-nucleotidase: HPOKI422_00815; 5'/3'-nucleotidase: HPOKI422_04870.
2',3'-Cyclic CMP => 3'-CMP. 2',3'-Cyclic CMP + H2O <=> 3'-CMP (R03929, EC 3.1.4.16). Catalysed by 2',3'-cyclic-nucleotide 2'-phosphodiesterase / 3'-nucleotidase: HPOKI422_00815.
3'-CMP => Cytidine. 3'-CMP + H2O <=> Cytidine + Orthophosphate (R02370, EC 3.1.3.6). Catalysed by 2',3'-cyclic-nucleotide 2'-phosphodiesterase / 3'-nucleotidase: HPOKI422_00815; 5'/3'-nucleotidase: HPOKI422_04870.

[Modules complete in this genome]
Pyrimidine ribonucleotide biosynthesis, UMP => UDP/UTP,CDP/CTP (M00052)
Deoxyribonucleotide biosynthesis, ADP/GDP/CDP/UDP => dATP/dGTP/dCTP/dUTP (M00053)
Pyrimidine deoxyribonucleotide biosynthesis, UDP => dTTP (M00938)
